FNED7-bin-3 (celawson87/reverseEcology): Nicotinate and nicotinamide metabolism
Organism: an organism or community that the file does not name
13 reactions and 13 genes.
The model file names no subsystems; reactions are grouped by the subsystem or pathway that their identifiers have in BiGG, VMH, KEGG or MetaCyc, so a group may be only a fragment of its pathway.

1. N-Ribosylnicotinamide:orthophosphate ribosyltransferase, EC 2.4.2.1
   Phosphate + N-Ribosylnicotinamide ⇌ H+ + Nicotinamide + Ribose 1-phosphate  (cytosol)
   Genes: FNED7-bin-3_CDS_3455

2. Nicotinamide amidohydrolase, EC 3.5.1.19, 3.5.1.4
   H2O + Nicotinamide → NH3 + Niacin  (cytosol)
   Genes: FNED7-bin-3_CDS_3493

3. Nicotinate D-ribonucleoside:orthophosphate ribosyltransferase, EC 2.4.2.1
   Phosphate + Nicotinate D-ribonucleoside ⇌ H+ + Niacin + Ribose 1-phosphate  (cytosol)
   Genes: FNED7-bin-3_CDS_3455

4. Nicotinate D ribonucleotide diphosphate phosphoribosyltransferase, EC 2.4.2.11
   PPi + Nicotinate ribonucleotide ⇌ PRPP + Niacin  (cytosol)
   Genes: FNED7-bin-3_CDS_5116

5. Nicotinate nucleotide pyrophosphate phosphoribosyltransferase carboxylating, EC 2.4.2.19
   H+ + PRPP + Quinolinate → CO2 + PPi + Nicotinate ribonucleotide  (cytosol)
   Genes: FNED7-bin-3_CDS_3584

6. ATP:nicotinamide-nucleotide adenylyltransferase, EC 2.7.7.1, 2.7.7.18
   ATP + Nicotinate ribonucleotide ⇌ PPi + Deamido-NAD  (cytosol)
   Genes: FNED7-bin-3_CDS_5099 or FNED7-bin-3_CDS_5099

7. deamido NAD ammonia ligase AMP forming, EC 6.3.1.5, 6.3.5.1
   ATP + NH3 + Deamido-NAD → NAD + PPi + AMP + 2 H+  (cytosol)
   Genes: FNED7-bin-3_CDS_4454

8. NADPH:NAD+ oxidoreductase (B-specific), EC 1.6.1.1, 1.6.1.2, 1.6.1.3
   NAD + NADPH ⇌ NADH + NADP  (cytosol)
   Genes: (FNED7-bin-3_CDS_4222 or FNED7-bin-3_CDS_4221) or FNED7-bin-3_CDS_4220

9. ATP:N-ribosylnicotinamide 5'-phosphotransferase, EC 2.7.1.22
   ATP + N-Ribosylnicotinamide ⇌ ADP + H+ + Nicotinamide ribonucleotide  (cytosol)
   Genes: FNED7-bin-3_CDS_4884

10. ATP:nicotinamide-nucleotide adenylyltransferase, EC 2.7.7.1, 2.7.7.18
   ATP + Nicotinamide ribonucleotide ⇌ NAD + PPi  (cytosol)
   Genes: FNED7-bin-3_CDS_5099

11. ATP:NAD+ 2'-phosphotransferase, EC 2.7.1.23
   ATP + NAD ⇌ NADP + ADP + H+  (cytosol)
   Genes: FNED7-bin-3_CDS_4004

12. L aspartate oxygen oxidoreductase, EC 1.4.3.16
   O2 + L-Aspartate → H2O2 + H+ + Iminoaspartate  (cytosol)
   Genes: FNED7-bin-3_CDS_3585

13. glycerone phosphate iminosuccinate alkyltransferase cyclizing, EC 2.5.1.72
   Glycerone-phosphate + Iminoaspartate → 2 H2O + Phosphate + Quinolinate  (cytosol)
   Genes: FNED7-bin-3_CDS_3586